One subsystem of AGORA2 Streptococcus agalactiae GB00174, a genome-scale metabolic model of Streptococcus agalactiae GB00174, version 2.01: 8 reactions and 8 genes.

1. Alanine Racemase, EC 5.1.1.1
   L-alanine <-> D-alanine  (cytosol)
   Genes: 1154904.3.1587.peg

2. D-alanine--D-alanine ligase (EC 6.3.2.4)
   2 D-alanine + ATP -> ADP + D-Alanyl-D-alanine + proton + hydrogenphosphate  (cytosol)

3. N-Acetyl-L-Aspartate Amidohydrolase, EC 3.5.1.15
   N-acetyl-L-aspartate(2-) + Water -> Acetate + L-aspartate  (cytosol)
   Genes: SAG0313_RS113165

4. argininosuccinate synthase, reversible, EC 6.3.4.5
   L-aspartate + ATP + L-citrulline <-> AMP + N(omega)-(L-Arginino)succinate + proton + Diphosphate  (cytosol)
   Genes: 1154904.3.965_23.peg

5. Argininosuccinate Lyase, EC 4.3.2.1
   N(omega)-(L-Arginino)succinate <-> L-arginine + Fumarate  (cytosol)
   Genes: 1154904.3.1770_25.peg or 1154904.3.966_26.peg

6. asparagine synthetase, EC 6.3.1.1
   L-aspartate + ATP + Ammonium -> AMP + L-asparagine + proton + Diphosphate  (cytosol)
   Genes: 1154904.3.875.peg

7. L-Asparagine Amidohydrolase / Cyanoamino Acid Metabolism / Nitrogen Metabolism Ec:3.5.1.1 Ec:3.5.1.38
   L-asparagine + Water -> L-aspartate + Ammonium  (cytosol)
   Genes: 1154904.3.1592_15.peg

8. Aspartate Transaminase, EC 2.6.1.1
   2-Oxoglutarate + L-aspartate <-> L-glutamate + Oxaloacetate  (cytosol)
   Genes: 1154904.3.197.peg

Genes: 1154904.3.1587.peg, 1154904.3.1770_25.peg, 1154904.3.966_26.peg, 1154904.3.965_23.peg, 1154904.3.875.peg, 1154904.3.197.peg, SAG0313_RS113165, 1154904.3.1592_15.peg

Subsystem: Alanine and aspartate metabolism